Organism: Homo sapiens
Category: Metabolic

Summary
A triglyceride (TG, triacylglycerol, TAG, or triacylglyceride) is an ester derived from glycerol and three fatty acids. Triglycerides are the main constituents of body fat in humans and other animals, as well as vegetable fat. They are also present in the blood to enable the bidirectional transference of adipose fat and blood glucose from the liver, and are a major component of human skin oils. (Wikipedia) De novo biosynthesis of triglycerides is also known as the phosphatidic acid pathway, and it is mainly associated with the liver and adipose tissue. All membrane-localized enzymes are coloured dark green in the image. First, dihydroxyacetone phosphate (or glycerone phosphate) from glycolysis is used by the cytosolic enzyme glycerol-3-phosphate dehydrogenase [NAD(+)] to synthesize sn-glycerol 3-phosphate. Second, the mitochondrial outer membrane enzyme glycerol-3-phosphate acyltransferase esterifies an acyl-group to the sn-1 position of sn-glycerol 3-phosphate to form 1-acyl-sn-glycerol 3-phosphate (lysophosphatidic acid or LPA). The next three steps are localized to the endoplasmic reticulum membrane. The enzyme 1-acyl-sn-glycerol-3-phosphate acyltransferase converts LPA into phosphatidic acid (1,2-diacyl-sn-glycerol 3-phosphate) by esterifying an acyl-group to the sn-2 position of the glycerol backbone. Next, magnesium-dependent phosphatidate phosphatase catalyzes the conversion of phosphatidic acid into diacylglycerol. Last, the enzyme diacylglycerol O-acyltransferase synthesizes triacylglycerol from diacylglycerol and a fatty acyl-CoA.

Reactions
1. NADH + Dihydroxyacetone phosphate + Hydrogen Ion => NAD + Glycerol 3-phosphate; catalyst: Glycerol-3-phosphate dehydrogenase [NAD(+)], cytoplasmic (GPD1)
2. Docosanoyl-CoA + Glycerol 3-phosphate => Coenzyme A + LPA(22:0/0:0); catalyst: Glycerol-3-phosphate acyltransferase 1, mitochondrial (GPAM)
3. Pentadecanoyl-CoA + LPA(22:0/0:0) => Coenzyme A + PA(22:0/15:0); catalyst: 1-acyl-sn-glycerol-3-phosphate acyltransferase alpha (AGPAT1)
4. Water + PA(22:0/15:0) => DG(22:0/15:0/0:0) + Phosphate; catalyst: Phosphatidate phosphatase LPIN1 (LPIN1)
5. DG(22:0/15:0/0:0) + Anteisoheptadecanoyl-CoA => Coenzyme A + TG(22:0/15:0/a-17:0); catalyst: Diacylglycerol O-acyltransferase 1 (DGAT1)

Linked pathways
Glycolysis via Dihydroxyacetone phosphate

Proteins
Glycerol-3-phosphate acyltransferase 1, mitochondrial (GPAM, Q9HCL2); Glycerol-3-phosphate dehydrogenase [NAD(+)], cytoplasmic (GPD1, P21695); 1-acyl-sn-glycerol-3-phosphate acyltransferase alpha (AGPAT1, Q99943); Diacylglycerol O-acyltransferase 1 (DGAT1, O75907); Phosphatidate phosphatase LPIN1 (LPIN1, Q14693)

Metabolites
Anteisoheptadecanoyl-CoA; Coenzyme A; DG(22:0/15:0/0:0); Dihydroxyacetone phosphate; Docosanoyl-CoA; Glycerol 3-phosphate; Hydrogen Ion; LPA(22:0/0:0); NAD; NADH; PA(22:0/15:0); Pentadecanoyl-CoA; Phosphate; TG(22:0/15:0/a-17:0); Water

References
PMID 18238778, PMID 21873652, PMID 16214399, PMID 8944226, PMID 24549054, PMID 7772607, PMID 14702039, PMID 17974005

Pathway: De Novo Triacylglycerol Biosynthesis TG(22:0/15:0/a-17:0) (SMP0036087, PW036989)